Exchange and demand reactions in Fusobacterium russii ATCC 25533 593A
Subsystem of EMBL GEMs Fusobacterium russii ATCC 25533 593A, a genome-scale metabolic model of Fusobacterium russii ATCC 25533 593A. It holds 137 reactions.

Boundary reactions, extracellular space, both ways: D-Glucose; H2O; H+; 2-Oxobutanoate; L-Leucine; L-alanine-D-glutamate-meso-2,6-diaminoheptanedioate; L-Alanine; Chloride; Acetoacetate; Acetaldehyde; N-Acetyl-D-glucosamine; Acetate; Choline; Phosphate; Ammonium; Adenine; Agmatine; L-Malate; D-Alanyl-D-alanine; L-Asparagine; D-Alanine; L-Glutamine; L-Serine; L-Threonine; L-Arginine; Cys-Gly; Maltose; N-Acetyl-D-glucosamine(anhydrous)N-Acetylmuramic acid; D Arabinose; Fe3+; L-Lysine; Ornithine; Potassium; L-Proline; Beta-Alanine; Methanol; Butyrate (n-C4:0); Benzoate; Calcium; 1,5-Diaminopentane; Citrate; Magnesium; Mn2+; Co2+; Zinc; Succinate; Formate; Cold adapted KDO(2)-lipid (A); Oxalate; CMP; CO2; Core oligosaccharide lipid A; L-Carnitine; Cu2+; O2; L-Glutamate; Decanoate (n-C10:0); Deoxycytidine; Dodecanoate (n-C12:0); D-Serine; Hexadecanoate (n-C16:0); Hexadecenoate (n-C16:1); Octadecanoate (n-C18:0); Octadecenoate (n-C18:1); Tetradecanoate (n-C14:0); Ethanolamine; Ethanol; H2; Fe2+; Folate; D-Fructose; Fumarate; Sn-Glycero-3-phosphocholine; Glycerophosphoglycerol; Sn-Glycero-3-phospho-1-inositol; Glycerophosphoserine; D-Galactose; Galactitol; D-Glucuronate; D-Glyceraldehyde; Glycine betaine; Glycolate; Glycogen; Glycerol; Guanine; Hydrogen sulfide; Protoheme; L-Histidine; Hypoxanthine; Indole 3 acetaldehyde; L-Isoleucine; Indole; Myo-Inositol; KDO(2)-lipid IV(A); KDO(2)-lipid (A); L-Lactate; Maltopentaose; D-Mannose 1-phosphate; Two linked disacharide pentapeptide murein units (uncrosslinked, middle of chain); Two disacharide linked murein units, pentapeptide crosslinked tetrapeptide (A2pm->D-ala) (middle of chain); Three disacharide linked murein units (pentapeptide crosslinked tetrapeptide (A2pm->D-ala) tetrapeptide corsslinked tetrapeptide (A2pm->D-ala)) (middle of chain); Two disacharide linked murein units, tetrapeptide corsslinked tetrapeptide (A2pm->D-ala) (middle of chain); Three disacharide linked murein units (tetrapeptide crosslinked tetrapeptide (A2pm->D-ala) & tetrapeptide corsslinked tetrapeptide (A2pm->D-ala)) (middle of chain); Two linked disacharide pentapeptide and tetrapeptide murein units (uncrosslinked, middle of chain); Two linked disacharide tetrapeptide murein units (uncrosslinked, middle of chain); Two linked disacharide tetrapeptide and tripeptide murein units (uncrosslinked, middle of chain); Two linked disacharide pentapeptide and tripeptide murein units (uncrosslinked, middle of chain); L-Methionine; Undecaprenyl-diphospho-N-acetylmuramoyl-(N-acetylglucosamine)-L-ala-D-glu-meso-2,6-diaminopimeloyl-D-ala-D-ala; Undecaprenyl diphosphate; Nitrite; Nitrate; Undecaprenyl diphosphate galactose-rhamnose-mannose-abequose-acetyl; Octanoate (n-C8:0); Phenylacetic acid; (R)-Pantothenate; Propionate (n-C3:0); Putrescine; Pyruvate; Sulfate; L-Valine; Ribitol; Spermidine; Urea; D-Ribose; D-Sorbitol; Sulfur; L-tartrate; Toluene; Tetradecenoate (n-C14:1); Undecaprenyl phosphate; Uracil; Xanthine; Xanthosine.

Boundary reactions, cytosol, leaves the system: 4-Hydroxy-benzyl alcohol; 5'-deoxyribose; Siroheme.